Starch and sucrose metabolism in Enterococcus faecalis B2687
Subsystem of AGORA2 Enterococcus faecalis B2687, a genome-scale metabolic model of Enterococcus faecalis B2687, version 2.01. It holds 10 reactions and 12 genes.

1. 1,4-beta-D-Glucan glucohydrolase (BGLA), EC 3.2.1.21
   cellobiose + Water => 2 D-glucose  (cytosol)
   Genes: SOK_RS12740 or SOK_RS11565 or SOK_RS12715 or SOK_RS14490

2. beta-glucosidase (methyl-alpha-D-glucoside) (MADGBG), EC 3.2.1.21
   Water + alpha-Methyl-D-glucoside <=> D-glucose + methanol  (cytosol)
   Genes: SOK_RS14490 or SOK_RS12715 or SOK_RS11565 or SOK_RS12740

3. beta-glucosidase (MBDGBG), EC 3.2.1.21
   Water + beta-Methylglucoside <=> D-glucose + methanol  (cytosol)
   Genes: SOK_RS14490 or SOK_RS12715 or SOK_RS11565 or SOK_RS12740

4. Maltose phosphorylase (MLTP4), EC 2.4.1.8
   Maltose + hydrogenphosphate <=> beta D-Glucose 1-phosphate + D-glucose  (cytosol)
   Genes: unknown gene and SOK_RS11260

5. alpha,alpha-Trehalose:orthophosphate beta-D-glucosyltransferase (TREGLUDR2), EC 2.4.1.64
   hydrogenphosphate + Trehalose <=> beta D-Glucose 1-phosphate + D-glucose  (cytosol)
   Genes: unknown gene and SOK_RS11260

6. beta-fructofuranosidase (FFSD), EC 3.2.1.26
   Water + Sucrose 6-phosphate => D-Fructose + D-Glucose 6-phosphate  (cytosol)

7. trehalose 6-phosphate:phosphate b-D-glucosyltransferase (TRE6PPGT), EC 2.4.1.216
   hydrogenphosphate + alpha,alpha-Trehalose 6-phosphate <=> D-Glucose 1-phosphate + D-Glucose 6-phosphate  (cytosol)
   Genes: SOK_RS05015

8. Alpha-Glucosidase (MALT), EC 3.2.1.20
   Water + Maltose => 2 D-glucose  (cytosol)
   Genes: SOK_RS13265 or SOK_RS15510

9. maltose-6-phosphate hydrolase (MALT6PH), EC 3.2.1.122
   Water + Maltose 6-phosphate => D-Glucose 6-phosphate + D-glucose  (cytosol)

10. maltose O-acetyltransferase (MALTATr), EC 2.3.1.79
   Acetyl-CoA + Maltose <=> Acetyl-maltose + Coenzyme A  (cytosol)
   Genes: SOK_RS20685 or SOK_RS06820 or SOK_RS11875 or SOK_RS04075

Genes: SOK_RS12740, SOK_RS11565, SOK_RS12715, SOK_RS14490, SOK_RS13265, SOK_RS15510, SOK_RS20685, SOK_RS06820, SOK_RS11875, SOK_RS04075, SOK_RS11260, SOK_RS05015